Naphthalene degradation in Escherichia fergusonii (strain ATCC 35469 / DSM 13698 / CDC 0568-73)
Subsystem of Path2Models BMID000000141361, a genome-scale metabolic model of Escherichia fergusonii (strain ATCC 35469 / DSM 13698 / CDC 0568-73). It holds 2 reactions and 4 genes.
The model assigns no subsystems; reactions are grouped by the KEGG pathway of their KEGG reaction, so a group may be only a fragment of its pathway. Arrows are two-way because the pipeline did not curate directions.

reaction | equation | compartment | EC | gene rule | PMID
1-hydroxymethylnaphthalene:NAD+ oxidoreductase | H(+) + NADH(2-) + 1-naphthaldehyde <-> (1-naphthyl)methanol + NAD(+) | intracellular | 1.1.1.1 | EFER_1495 or EFER_1582 or EFER_1714 or EFER_3583 | -
(2-naphthyl)methanol:NAD+ oxidoreductase | H(+) + NADH(2-) + 2-naphthaldehyde <-> (2-naphthyl)methanol + NAD(+) | intracellular | 1.1.1.1, 1.1.1.90 | EFER_1495 or EFER_1582 or EFER_1714 or EFER_3583 | -

Genes: EFER_1495, EFER_1582, EFER_1714, EFER_3583